Odoribacter_splanchnicus_1651_6_DSM_20712 (opencobra/cobratoolbox): Purine catabolism
Organism: Odoribacter splanchnicus
9 reactions and 8 genes.

- H+ + 5-amino-1-(5-phospho-D-ribosyl)imidazole-4-carboxylate → CO2 + 5-amino-1-(5-phospho-D-ribosyl)imidazole in the cytosol. 5aizc decarboxylase, encoded by 709991.5.peg.2229.
- H2O + IMP → phosphate + Inosine in the cytosol. 5'-nucleotidase (IMP) (EC 3.1.3.5, 3.1.3.99), encoded by 709991.5.peg.1303 or 709991.5.peg.3605 or 709991.5.peg.3516.
- phosphate + Inosine ⇌ Hypoxanthine + alpha-D-Ribose 1-phosphate in the cytosol. purine-nucleoside phosphorylase (Inosine) (EC 2.4.2.1, 2.4.2.15), encoded by 709991.5.peg.2146 or 709991.5.peg.3304.
- phosphate + Deoxyinosine ⇌ Hypoxanthine + 2-Deoxy-D-ribose 1-phosphate in the cytosol. purine-nucleoside phosphorylase (Deoxyinosine) (EC 2.4.2.1, 2.4.2.4), encoded by 709991.5.peg.2146 or 709991.5.peg.3304.
- phosphate + 2-deoxyadenosine ⇌ Adenine + 2-Deoxy-D-ribose 1-phosphate in the cytosol. purine-nucleoside phosphorylase (Deoxyadenosine) (EC 2.4.2.1), encoded by 709991.5.peg.2146 or 709991.5.peg.3304.
- phosphate + Deoxyguanosine ⇌ 2-Deoxy-D-ribose 1-phosphate + Guanine in the cytosol. purine-nucleoside phosphorylase (Deoxyguanosine) (EC 2.4.2.1, 2.4.2.4), encoded by 709991.5.peg.2146 or 709991.5.peg.3304.
- H+ + H2O + Guanine → Ammonium + Xanthine in the cytosol. guanine deaminase (EC 3.5.4.3), encoded by 709991.5.peg.482.
- Diphosphate + Xanthosine 5'-phosphate ⇌ 5-Phospho-alpha-D-ribose 1-diphosphate + Xanthine in the cytosol. Xanthine phosphoribosyltransferase, reversible, encoded by 709991.5.peg.2230.
- phosphate + Guanosine ⇌ Guanine + alpha-D-Ribose 1-phosphate in the cytosol. purine-nucleoside phosphorylase (Guanosine) (EC 2.4.2.1, 2.4.2.15), encoded by 709991.5.peg.2146 or 709991.5.peg.3304.